One subsystem of L_lactis_310 (DriesClose/Validation-PaRMMoSaHN), a genome-scale metabolic model of an organism or community that the file does not name: 3 reactions and 3 genes.

1. Acetyl-CoA:acetyl-CoA C-acetyltransferase, EC 2.3.1.16, 2.3.1.9
   2 Acetyl-CoA <-> CoA + Acetoacetyl-CoA  (cytosol)
   Genes: MAHDIM_08525 or MAHDIM_10125

2. butanoyl-CoA:acetyl-CoA C-butanoyltransferase, EC 2.3.1.9, 2.3.1.16
   Acetyl-CoA + Butyryl-CoA <-> CoA + 3-Oxohexanoyl-CoA  (cytosol)
   Genes: MAHDIM_08525 or MAHDIM_10125

3. ATP:(R)-glycerate 2-phosphotransferase, EC 2.7.1.31
   ATP + Glycerate -> H+ + ADP + 2-Phospho-D-glycerate  (cytosol)
   Genes: MAHDIM_05030

Subsystem: 2-deoxy-D-ribose degradation II